One subsystem of iWV1213 (ModelSEED/ModelSEEDDatabase), a genome-scale metabolic model of an organism or community that the file does not name: 9 reactions and 10 genes.

1. r1037, EC 2.1.2.11
   5,10-methylenetetrahydrofolate + (R)-3-methyl-2-oxobutanoate → tetrahydrofolate + 2-dehydropantoate  (mitochondrion)
   Genes: MC158208

2. r1039, EC 1.1.1.169
   NADPH + 2-dehydropantoate → NADP(+) + (R)-pantoate  (mitochondrion)
   Genes: MC155334

3. r1040, EC 6.3.2.1
   ATP + (R)-pantoate + beta-alanine → diphosphate + AMP + (R)-pantothenate  (mitochondrion)
   Genes: MC150503

4. r1038, EC 1.1.1.169
   NADPH + 2-dehydropantoate → NADP(+) + (R)-pantoate  (cytoplasm)
   Genes: MC107746 or MC157406

5. r1041, EC 2.7.1.33
   ATP + (R)-pantothenate → ADP + (R)-4'-phosphopantothenate  (cytoplasm)
   Genes: MC137477 or MC157349

6. r1042, EC 6.3.2.5
   L-cysteine + CTP + (R)-4'-phosphopantothenate → diphosphate + CMP + N-((R)-4'-phosphopantothenoyl)-L-cysteine  (cytoplasm)
   Genes: MC83470

7. r1043, EC 4.1.1.36
   N-((R)-4'-phosphopantothenoyl)-L-cysteine → CO2 + pantetheine 4'-phosphate  (cytoplasm)
   Genes: MC109115

8. r1044, EC 2.7.7.3
   ATP + pantetheine 4'-phosphate → diphosphate + dephospho-CoA  (mitochondrion)

9. r1045, EC 2.7.1.24
   ATP + dephospho-CoA → ADP + CoA  (cytoplasm)
   Genes: MC114992

Genes: MC158208, MC107746, MC157406, MC155334, MC150503, MC137477, MC157349, MC83470, MC109115, MC114992

Subsystem: Coenzyme A and pantothenate biosynthesis